Purine metabolism - Halomonas sp. H10-59
KEGG pathway hahq00230
Organism: Halomonas sp. H10-59 (Prokaryotes > Bacteria > other Gammaproteobacteria > Oceanospirillales)
Projected from a reference pathway through KEGG orthologs, so not all of it need apply to this organism.
Only part of this genome's gene assignments is listed here.
Class: Metabolism > Nucleotide metabolism

Reactions:
* 5-Phospho-alpha-D-ribose 1-diphosphate + L-Glutamine => 5-Phosphoribosylamine. 5-Phosphoribosylamine + Diphosphate + L-Glutamate <=> L-Glutamine + 5-Phospho-alpha-D-ribose 1-diphosphate + H2O (R01072, EC 2.4.2.14). Catalysed by amidophosphoribosyltransferase: purF (NFG57_12040).
* 5'-Phosphoribosyl-N-formylglycinamide => 2-(Formamido)-N1-(5'-phosphoribosyl)acetamidine. ATP + 5'-Phosphoribosyl-N-formylglycinamide + L-Glutamine + H2O <=> ADP + Orthophosphate + 2-(Formamido)-N1-(5'-phosphoribosyl)acetamidine + L-Glutamate (R04463, EC 6.3.5.3). Catalysed by phosphoribosylformylglycinamidine synthase: purL (NFG57_16490).
* 2-(Formamido)-N1-(5'-phosphoribosyl)acetamidine => Aminoimidazole ribotide. ATP + 2-(Formamido)-N1-(5'-phosphoribosyl)acetamidine <=> ADP + Orthophosphate + Aminoimidazole ribotide (R04208, EC 6.3.3.1). Catalysed by phosphoribosylformylglycinamidine cyclo-ligase: purM (NFG57_11610).
* 1-(5'-Phosphoribosyl)-5-amino-4-imidazolecarboxamide => 1-(5'-Phosphoribosyl)-5-formamido-4-imidazolecarboxamide. 10-Formyltetrahydrofolate + 1-(5'-Phosphoribosyl)-5-amino-4-imidazolecarboxamide <=> Tetrahydrofolate + 1-(5'-Phosphoribosyl)-5-formamido-4-imidazolecarboxamide (R04560, EC 2.1.2.3). Catalysed by phosphoribosylaminoimidazolecarboxamide formyltransferase / IMP cyclohydrolase: purH (NFG57_12530).
* 1-(5'-Phosphoribosyl)-5-formamido-4-imidazolecarboxamide <=> IMP. IMP + H2O <=> 1-(5'-Phosphoribosyl)-5-formamido-4-imidazolecarboxamide (R01127, EC 3.5.4.10). Catalysed by phosphoribosylaminoimidazolecarboxamide formyltransferase / IMP cyclohydrolase: purH.
* IMP => Inosine. IMP + H2O <=> Inosine + Orthophosphate (R01126, EC 3.1.3.5). Catalysed by 5'/3'-nucleotidase: surE (NFG57_04190).
* AMP => Adenosine. AMP + H2O <=> Adenosine + Orthophosphate (R00183, EC 3.1.3.5). Catalysed by 5'/3'-nucleotidase: surE.
* (S)-Allantoin <=> Allantoate. (S)-Allantoin + H2O <=> Allantoate (R02425, EC 3.5.2.5). Catalysed by allantoinase: puuE (NFG57_15870).
* Xanthosine 5'-phosphate => GMP. ATP + Xanthosine 5'-phosphate + Ammonia <=> AMP + Diphosphate + GMP (R01230, EC 6.3.5.2). Catalysed by GMP synthase (glutamine-hydrolysing): guaA (NFG57_16625).
* Xanthosine 5'-phosphate => GMP. ATP + Xanthosine 5'-phosphate + L-Glutamine + H2O <=> AMP + Diphosphate + GMP + L-Glutamate (R01231, EC 6.3.5.2). Catalysed by GMP synthase (glutamine-hydrolysing): guaA.
* GMP => Guanosine. GMP + H2O <=> Guanosine + Orthophosphate (R01227, EC 3.1.3.5). Catalysed by 5'/3'-nucleotidase: surE.
* dAMP <=> Deoxyadenosine. dAMP + H2O <=> Deoxyadenosine + Orthophosphate (R02088, EC 3.1.3.5). Catalysed by 5'/3'-nucleotidase: surE.
* Xanthosine 5'-phosphate => Xanthosine. Xanthosine 5'-phosphate + H2O <=> Xanthosine + Orthophosphate (R02719, EC 3.1.3.5). Catalysed by 5'/3'-nucleotidase: surE.
* Urea => HCO3- + Ammonia. Urea + 2 H2O <=> HCO3- + 2 Ammonia (R13420, EC 3.5.1.5). Catalysed by urease subunit alpha: ureC (NFG57_11680).
* ATP => AMP. ATP + H2O <=> AMP + Diphosphate (R00087, EC 3.6.1.9). Catalysed by nucleoside triphosphate diphosphatase: mazG (NFG57_07910).
* dGMP <=> Deoxyguanosine. dGMP + H2O <=> Deoxyguanosine + Orthophosphate (R01968, EC 3.1.3.5). Catalysed by 5'/3'-nucleotidase: surE.
* GTP => GMP. GTP + H2O <=> GMP + Diphosphate (R00426, EC 3.6.1.9). Catalysed by nucleoside triphosphate diphosphatase: mazG.
* ITP => IMP. ITP + H2O <=> IMP + Diphosphate (R00720, EC 3.6.1.66, 3.6.1.8). Catalysed by nucleoside triphosphate diphosphatase: mazG.
* 3'-AMP => Adenosine. 3'-AMP + H2O <=> Adenosine + Orthophosphate (R01562, EC 3.1.3.6). Catalysed by 5'/3'-nucleotidase: surE.
* Guanosine 3'-phosphate => Guanosine. Guanosine 3'-phosphate + H2O <=> Guanosine + Orthophosphate (R02148, EC 3.1.3.6). Catalysed by 5'/3'-nucleotidase: surE.
* Sulfate => Adenylyl sulfate. ATP + Sulfate <=> Diphosphate + Adenylyl sulfate (R00529, EC 2.7.7.4). Catalysed by bifunctional enzyme CysN/CysC: cysN (NFG57_19865); sulfate adenylyltransferase subunit 2: cysD (NFG57_04715), cysD (NFG57_19870).
* Adenylyl sulfate => 3'-Phosphoadenylyl sulfate. ATP + Adenylyl sulfate <=> ADP + 3'-Phosphoadenylyl sulfate (R00509, EC 2.7.1.25). Catalysed by bifunctional enzyme CysN/CysC: cysN.

Modules complete in this genome:
* De novo purine biosynthesis, PRPP + glutamine => IMP (M00048)
